A KEGG organism pathway
Organism: Helicobacter bizzozeronii (Prokaryotes > Bacteria > Campylobacterota > Helicobacter) (part 1 of 2)
Genes are placed on KEGG's reference pathway by orthology. The organism may not use every step.

Reaction sequence 1
1. L-Glutamate <=> L-Glutamyl-tRNA(Glu). tRNA(Glu) + L-Glutamate + ATP <=> L-Glutamyl-tRNA(Glu) + Diphosphate + AMP (R05578, EC 6.1.1.17). Catalysed by glutamyl-tRNA synthetase: HBZC1_05140, HBZC1_11750, HBZC1_11760.
2. L-Glutamyl-tRNA(Glu) <=> (S)-4-Amino-5-oxopentanoate. L-Glutamyl-tRNA(Glu) + NADPH + H+ <=> (S)-4-Amino-5-oxopentanoate + tRNA(Glu) + NADP+ (R04109, EC 1.2.1.70). Catalysed by glutamyl-tRNA reductase: HBZC1_08920.
3. (S)-4-Amino-5-oxopentanoate <=> 5-Aminolevulinate. 5-Aminolevulinate <=> (S)-4-Amino-5-oxopentanoate (R02272, EC 5.4.3.8). Catalysed by glutamate-1-semialdehyde 2,1-aminomutase: HBZC1_07530.
4. 5-Aminolevulinate <=> Porphobilinogen. 2 5-Aminolevulinate <=> Porphobilinogen + 2 H2O (R00036, EC 4.2.1.24). Catalysed by porphobilinogen synthase: HBZC1_05570.
5. Porphobilinogen <=> Hydroxymethylbilane. 4 Porphobilinogen + H2O <=> Hydroxymethylbilane + 4 Ammonia (R00084, EC 2.5.1.61). Catalysed by hydroxymethylbilane synthase: HBZC1_08950.
6. Hydroxymethylbilane <=> Uroporphyrinogen III. Hydroxymethylbilane <=> Uroporphyrinogen III + H2O (R03165, EC 4.2.1.75). Catalysed by uroporphyrinogen-III synthase: HBZC1_01740.
7. Uroporphyrinogen III <=> Coproporphyrinogen III. Uroporphyrinogen III <=> Coproporphyrinogen III + 4 CO2 (R03197, EC 4.1.1.37). Catalysed by uroporphyrinogen decarboxylase: HBZC1_03020.
8. Coproporphyrinogen III <=> Protoporphyrinogen IX. Coproporphyrinogen III + 2 S-Adenosyl-L-methionine <=> Protoporphyrinogen IX + 2 CO2 + 2 L-Methionine + 2 5'-Deoxyadenosine (R06895, EC 1.3.98.3). Catalysed by oxygen-independent coproporphyrinogen III oxidase: HBZC1_05870.
9. Protoporphyrinogen IX => Protoporphyrin. Protoporphyrinogen IX + 3 Acceptor <=> Protoporphyrin + 3 Reduced acceptor (R12605, EC 1.3.99.-). Catalysed by protoporphyrinogen IX oxidase: HBZC1_13670.
10. Protoporphyrin <=> Heme. Protoporphyrin + Fe2+ <=> Heme + 2 H+ (R00310, EC 4.98.1.1). Catalysed by protoporphyrin/coproporphyrin ferrochelatase: HBZC1_12970.

Reaction sequence 2
1. Phosphoenolpyruvate + D-Erythrose 4-phosphate <=> 2-Dehydro-3-deoxy-D-arabino-heptonate 7-phosphate. Phosphoenolpyruvate + D-Erythrose 4-phosphate + H2O <=> 2-Dehydro-3-deoxy-D-arabino-heptonate 7-phosphate + Orthophosphate (R01826, EC 2.5.1.54). Catalysed by 3-deoxy-7-phosphoheptulonate synthase: HBZC1_15750.
2. 2-Dehydro-3-deoxy-D-arabino-heptonate 7-phosphate <=> 3-Dehydroquinate. 2-Dehydro-3-deoxy-D-arabino-heptonate 7-phosphate <=> 3-Dehydroquinate + Orthophosphate (R03083, EC 4.2.3.4). Catalysed by 3-dehydroquinate synthase: HBZC1_06160.
3. 3-Dehydroquinate <=> 3-Dehydroshikimate. 3-Dehydroquinate <=> 3-Dehydroshikimate + H2O (R03084, EC 4.2.1.10). Catalysed by 3-dehydroquinate dehydratase II: HBZC1_05730.
4. 3-Dehydroshikimate <=> Shikimate. Shikimate + NADP+ <=> 3-Dehydroshikimate + NADPH + H+ (R02413, EC 1.1.1.25). Catalysed by shikimate dehydrogenase: HBZC1_00370.
5. Shikimate <=> Shikimate 3-phosphate. ATP + Shikimate <=> ADP + Shikimate 3-phosphate (R02412, EC 2.7.1.71). Catalysed by shikimate kinase: HBZC1_15280.
6. Shikimate 3-phosphate <=> 5-O-(1-Carboxyvinyl)-3-phosphoshikimate. Phosphoenolpyruvate + Shikimate 3-phosphate <=> Orthophosphate + 5-O-(1-Carboxyvinyl)-3-phosphoshikimate (R03460, EC 2.5.1.19). Catalysed by 3-phosphoshikimate 1-carboxyvinyltransferase: HBZC1_13020.
7. 5-O-(1-Carboxyvinyl)-3-phosphoshikimate <=> Chorismate. 5-O-(1-Carboxyvinyl)-3-phosphoshikimate <=> Chorismate + Orthophosphate (R01714, EC 4.2.3.5). Catalysed by chorismate synthase: HBZC1_05890.

Reaction sequence 3
1. Chorismate <=> Anthranilate. Chorismate + Ammonia <=> Anthranilate + Pyruvate + H2O (R00985, EC 4.1.3.27). Catalysed by anthranilate synthase component I: HBZC1_14270; anthranilate synthase component II: HBZC1_14260. Alternatively: Chorismate + L-Glutamine <=> Anthranilate + Pyruvate + L-Glutamate (R00986, EC 4.1.3.27). Catalysed by anthranilate synthase component I: HBZC1_14270; anthranilate synthase component II: HBZC1_14260.
2. Anthranilate <=> N-(5-Phospho-D-ribosyl)anthranilate. N-(5-Phospho-D-ribosyl)anthranilate + Diphosphate <=> Anthranilate + 5-Phospho-alpha-D-ribose 1-diphosphate (R01073, EC 2.4.2.18). Catalysed by anthranilate phosphoribosyltransferase: HBZC1_14250.
3. N-(5-Phospho-D-ribosyl)anthranilate <=> 1-(2-Carboxyphenylamino)-1-deoxy-D-ribulose 5-phosphate (R03509, EC 5.3.1.24). Catalysed by indole-3-glycerol phosphate synthase / phosphoribosylanthranilate isomerase: HBZC1_14240.
4. 1-(2-Carboxyphenylamino)-1-deoxy-D-ribulose 5-phosphate <=> Indoleglycerol phosphate. 1-(2-Carboxyphenylamino)-1-deoxy-D-ribulose 5-phosphate <=> Indoleglycerol phosphate + CO2 + H2O (R03508, EC 4.1.1.48). Catalysed by indole-3-glycerol phosphate synthase: HBZC1_03670; indole-3-glycerol phosphate synthase / phosphoribosylanthranilate isomerase: HBZC1_14240.
5. Indoleglycerol phosphate <=> L-Tryptophan. L-Serine + Indoleglycerol phosphate <=> L-Tryptophan + D-Glyceraldehyde 3-phosphate + H2O (R02722, EC 4.2.1.20). Catalysed by tryptophan synthase alpha chain: HBZC1_14220; tryptophan synthase beta chain: HBZC1_14230, HBZC1_14980.

Reaction sequence 4
1. L-Aspartate <=> 4-Phospho-L-aspartate. ATP + L-Aspartate <=> ADP + 4-Phospho-L-aspartate (R00480, EC 2.7.2.4). Catalysed by aspartate kinase: HBZC1_13840.
2. 4-Phospho-L-aspartate <=> L-Aspartate 4-semialdehyde. L-Aspartate 4-semialdehyde + Orthophosphate + NADP+ <=> 4-Phospho-L-aspartate + NADPH + H+ (R02291, EC 1.2.1.11). Catalysed by aspartate-semialdehyde dehydrogenase: HBZC1_06940.
3. L-Aspartate 4-semialdehyde <=> L-Homoserine. L-Homoserine + NAD+ <=> L-Aspartate 4-semialdehyde + NADH + H+ (R01773, EC 1.1.1.3). Catalysed by homoserine dehydrogenase: HBZC1_16340. Alternatively: L-Homoserine + NADP+ <=> L-Aspartate 4-semialdehyde + NADPH + H+ (R01775, EC 1.1.1.3). Catalysed by homoserine dehydrogenase: HBZC1_16340.
4. L-Homoserine <=> O-Phospho-L-homoserine. ATP + L-Homoserine <=> ADP + O-Phospho-L-homoserine (R01771, EC 2.7.1.39). Catalysed by homoserine kinase: HBZC1_06320.
5. O-Phospho-L-homoserine <=> L-Threonine. O-Phospho-L-homoserine + H2O <=> L-Threonine + Orthophosphate (R01466, EC 4.2.3.1). Catalysed by threonine synthase: HBZC1_05430.

Reaction sequence 5
1. L-Serine <=> O-Acetyl-L-serine. L-Serine + Acetyl-CoA <=> O-Acetyl-L-serine + CoA (R00586, EC 2.3.1.30). Catalysed by serine O-acetyltransferase: HBZC1_08380.
2. O-Acetyl-L-serine + Hydrogen sulfide <=> L-Cysteine. O-Acetyl-L-serine + Hydrogen sulfide <=> L-Cysteine + Acetate (R00897, EC 2.5.1.47). Catalysed by cysteine synthase: HBZC1_02640, HBZC1_08390.

Reaction sequence 6 (genes listed for only part of it)
1. GTP <=> 2,5-Diamino-6-(5-phospho-D-ribosylamino)pyrimidin-4(3H)-one. GTP + 4 H2O <=> Formate + 2,5-Diamino-6-(5-phospho-D-ribosylamino)pyrimidin-4(3H)-one + 2 Orthophosphate (R00425, EC 3.5.4.25). Catalysed by GTP cyclohydrolase II: HBZC1_07010; 3,4-dihydroxy 2-butanone 4-phosphate synthase / GTP cyclohydrolase II: HBZC1_11130.
2. 2,5-Diamino-6-(5-phospho-D-ribosylamino)pyrimidin-4(3H)-one <=> 5-Amino-6-(5'-phosphoribosylamino)uracil. 2,5-Diamino-6-(5-phospho-D-ribosylamino)pyrimidin-4(3H)-one + H2O <=> 5-Amino-6-(5'-phosphoribosylamino)uracil + Ammonia (R03459, EC 3.5.4.26). Catalysed by diaminohydroxyphosphoribosylaminopyrimidine deaminase / 5-amino-6-(5-phosphoribosylamino)uracil reductase: HBZC1_14350.
3. 5-Amino-6-(5'-phosphoribosylamino)uracil <=> 5-Amino-6-(5'-phospho-D-ribitylamino)uracil. 5-Amino-6-(5'-phospho-D-ribitylamino)uracil + NADP+ <=> 5-Amino-6-(5'-phosphoribosylamino)uracil + NADPH + H+ (R03458, EC 1.1.1.193). Catalysed by diaminohydroxyphosphoribosylaminopyrimidine deaminase / 5-amino-6-(5-phosphoribosylamino)uracil reductase: HBZC1_14350.
4. 5-Amino-6-(5'-phospho-D-ribitylamino)uracil <=> 5-Amino-6-(1-D-ribitylamino)uracil. Reaction R07280. No gene is listed for this step.
5. New starting compound: D-Ribulose 5-phosphate <=> L-3,4-Dihydroxybutan-2-one 4-phosphate. D-Ribulose 5-phosphate <=> L-3,4-Dihydroxybutan-2-one 4-phosphate + Formate (R07281, EC 4.1.99.12). Catalysed by 3,4-dihydroxy 2-butanone 4-phosphate synthase / GTP cyclohydrolase II: HBZC1_11130.
6. 5-Amino-6-(1-D-ribitylamino)uracil + L-3,4-Dihydroxybutan-2-one 4-phosphate <=> 6,7-Dimethyl-8-(D-ribityl)lumazine. 5-Amino-6-(1-D-ribitylamino)uracil + L-3,4-Dihydroxybutan-2-one 4-phosphate <=> 6,7-Dimethyl-8-(D-ribityl)lumazine + 2 H2O + Orthophosphate (R04457, EC 2.5.1.78). Catalysed by 6,7-dimethyl-8-ribityllumazine synthase: HBZC1_07270.
7. 6,7-Dimethyl-8-(D-ribityl)lumazine <=> Riboflavin. 2 6,7-Dimethyl-8-(D-ribityl)lumazine <=> Riboflavin + 5-Amino-6-(1-D-ribitylamino)uracil (R00066, EC 2.5.1.9). Catalysed by riboflavin synthase: HBZC1_14740.
8. Riboflavin <=> FMN. ATP + Riboflavin <=> ADP + FMN (R00549, EC 2.7.1.26). Catalysed by riboflavin kinase / FMN adenylyltransferase: HBZC1_15720.
9. FMN <=> FAD. ATP + FMN <=> Diphosphate + FAD (R00161, EC 2.7.7.2). Catalysed by riboflavin kinase / FMN adenylyltransferase: HBZC1_15720.

Reaction sequence 7 (genes listed for only part of it)
1. D-Glyceraldehyde 3-phosphate + Pyruvate <=> 1-Deoxy-D-xylulose 5-phosphate. Pyruvate + D-Glyceraldehyde 3-phosphate <=> 1-Deoxy-D-xylulose 5-phosphate + CO2 (R05636, EC 2.2.1.7). Catalysed by 1-deoxy-D-xylulose-5-phosphate synthase: HBZC1_08740.
2. 1-Deoxy-D-xylulose 5-phosphate <=> 2-C-Methyl-D-erythritol 4-phosphate. 2-C-Methyl-D-erythritol 4-phosphate + NADP+ <=> 1-Deoxy-D-xylulose 5-phosphate + NADPH + H+ (R05688, EC 1.1.1.267). Catalysed by 1-deoxy-D-xylulose-5-phosphate reductoisomerase: HBZC1_04010.
3. 2-C-Methyl-D-erythritol 4-phosphate <=> 4-(Cytidine 5'-diphospho)-2-C-methyl-D-erythritol. 2-C-Methyl-D-erythritol 4-phosphate + CTP <=> 4-(Cytidine 5'-diphospho)-2-C-methyl-D-erythritol + Diphosphate (R05633, EC 2.7.7.60). Catalysed by 2-C-methyl-D-erythritol 4-phosphate cytidylyltransferase / 2-C-methyl-D-erythritol 2,4-cyclodiphosphate synthase: HBZC1_03270.
4. 4-(Cytidine 5'-diphospho)-2-C-methyl-D-erythritol <=> 2-Phospho-4-(cytidine 5'-diphospho)-2-C-methyl-D-erythritol. 4-(Cytidine 5'-diphospho)-2-C-methyl-D-erythritol + ATP <=> 2-Phospho-4-(cytidine 5'-diphospho)-2-C-methyl-D-erythritol + ADP (R05634, EC 2.7.1.148). Catalysed by 4-diphosphocytidyl-2-C-methyl-D-erythritol kinase: HBZC1_09080.
5. 2-Phospho-4-(cytidine 5'-diphospho)-2-C-methyl-D-erythritol <=> 2-C-Methyl-D-erythritol 2,4-cyclodiphosphate. 2-Phospho-4-(cytidine 5'-diphospho)-2-C-methyl-D-erythritol <=> 2-C-Methyl-D-erythritol 2,4-cyclodiphosphate + CMP (R05637, EC 4.6.1.12). Catalysed by 2-C-methyl-D-erythritol 4-phosphate cytidylyltransferase / 2-C-methyl-D-erythritol 2,4-cyclodiphosphate synthase: HBZC1_03270.
6. 2-C-Methyl-D-erythritol 2,4-cyclodiphosphate <=> 1-Hydroxy-2-methyl-2-butenyl 4-diphosphate. 2-C-Methyl-D-erythritol 2,4-cyclodiphosphate + 2 Reduced ferredoxin <=> 1-Hydroxy-2-methyl-2-butenyl 4-diphosphate + H2O + 2 Oxidized ferredoxin (R08689, EC 1.17.7.1). Catalysed by (E)-4-hydroxy-3-methylbut-2-enyl-diphosphate synthase: HBZC1_09720. Alternatively: 1-Hydroxy-2-methyl-2-butenyl 4-diphosphate + H2O + Oxidized flavodoxin <=> 2-C-Methyl-D-erythritol 2,4-cyclodiphosphate + Reduced flavodoxin (R10859, EC 1.17.7.3). Catalysed by (E)-4-hydroxy-3-methylbut-2-enyl-diphosphate synthase: HBZC1_09720.
7. 1-Hydroxy-2-methyl-2-butenyl 4-diphosphate <=> Isopentenyl diphosphate. 1-Hydroxy-2-methyl-2-butenyl 4-diphosphate + 2 Reduced ferredoxin + 2 H+ <=> Isopentenyl diphosphate + 2 Oxidized ferredoxin + H2O (R05884, EC 1.17.7.4). Catalysed by 4-hydroxy-3-methylbut-2-en-1-yl diphosphate reductase: HBZC1_13010.
8. Isopentenyl diphosphate <=> Dimethylallyl diphosphate. Reaction R01123. No gene is listed for this step.

Reaction sequence 8 (genes listed for only part of it)
1. L-Aspartate <=> 4-Phospho-L-aspartate. Reaction R00480 (HBZC1_13840), as in step 1 of reaction sequence 4.
2. 4-Phospho-L-aspartate <=> L-Aspartate 4-semialdehyde. Reaction R02291 (HBZC1_06940), as in step 2 of reaction sequence 4.
3. L-Aspartate 4-semialdehyde <=> (2S,4S)-4-Hydroxy-2,3,4,5-tetrahydrodipicolinate. L-Aspartate 4-semialdehyde + Pyruvate <=> (2S,4S)-4-Hydroxy-2,3,4,5-tetrahydrodipicolinate + H2O (R10147, EC 4.3.3.7). Catalysed by 4-hydroxy-tetrahydrodipicolinate synthase: HBZC1_04440.
4. (2S,4S)-4-Hydroxy-2,3,4,5-tetrahydrodipicolinate <=> 2,3,4,5-Tetrahydrodipicolinate. 2,3,4,5-Tetrahydrodipicolinate + NAD+ + H2O <=> (2S,4S)-4-Hydroxy-2,3,4,5-tetrahydrodipicolinate + NADH + H+ (R04198, EC 1.17.1.8). Catalysed by 4-hydroxy-tetrahydrodipicolinate reductase: HBZC1_16300. Alternatively: 2,3,4,5-Tetrahydrodipicolinate + NADP+ + H2O <=> (2S,4S)-4-Hydroxy-2,3,4,5-tetrahydrodipicolinate + NADPH + H+ (R04199, EC 1.17.1.8). Catalysed by 4-hydroxy-tetrahydrodipicolinate reductase: HBZC1_16300.
5. 2,3,4,5-Tetrahydrodipicolinate <=> LL-2,6-Diaminoheptanedioate. Reaction R07613. No gene is listed for this step.
6. LL-2,6-Diaminoheptanedioate <=> meso-2,6-Diaminoheptanedioate (R02735, EC 5.1.1.7). Catalysed by diaminopimelate epimerase: HBZC1_02860.
7. meso-2,6-Diaminoheptanedioate <=> L-Lysine. meso-2,6-Diaminoheptanedioate <=> L-Lysine + CO2 (R00451, EC 4.1.1.20). Catalysed by diaminopimelate decarboxylase: HBZC1_18700.

Reaction sequence 9 (genes listed for only part of it)
1. Pyruvate <=> (S)-2-Acetolactate. Reaction R00226. No gene is listed for this step.
2. (S)-2-Acetolactate <=> 3-Hydroxy-3-methyl-2-oxobutanoic acid (R05071, EC 1.1.1.86). Catalysed by ketol-acid reductoisomerase: HBZC1_05510.
3. 3-Hydroxy-3-methyl-2-oxobutanoic acid <=> (R)-2,3-Dihydroxy-3-methylbutanoate. (R)-2,3-Dihydroxy-3-methylbutanoate + NADP+ <=> 3-Hydroxy-3-methyl-2-oxobutanoic acid + NADPH + H+ (R04440, EC 1.1.1.86). Catalysed by ketol-acid reductoisomerase: HBZC1_05510.
- Alternative to steps 2-3: (S)-2-Acetolactate => (R)-2,3-Dihydroxy-3-methylbutanoate. (R)-2,3-Dihydroxy-3-methylbutanoate + NADP+ <=> (S)-2-Acetolactate + NADPH + H+ (R04439, EC 1.1.1.86). Catalysed by ketol-acid reductoisomerase: HBZC1_05510.
4. (R)-2,3-Dihydroxy-3-methylbutanoate <=> 3-Methyl-2-oxobutanoic acid. Reaction R04441. No gene is listed for this step.
5. 3-Methyl-2-oxobutanoic acid <=> L-Valine. L-Valine + 2-Oxoglutarate <=> 3-Methyl-2-oxobutanoic acid + L-Glutamate (R01214, EC 2.6.1.42). Catalysed by branched-chain amino acid aminotransferase: HBZC1_02180, HBZC1_12410.
6. New starting compound: 2-Oxobutanoate <=> (S)-2-Aceto-2-hydroxybutanoate. Reaction R08648. No gene is listed for this step.
7. (S)-2-Aceto-2-hydroxybutanoate <=> (R)-3-Hydroxy-3-methyl-2-oxopentanoate (R05069, EC 1.1.1.86). Catalysed by ketol-acid reductoisomerase: HBZC1_05510.
8. (R)-3-Hydroxy-3-methyl-2-oxopentanoate <=> (R)-2,3-Dihydroxy-3-methylpentanoate. (R)-2,3-Dihydroxy-3-methylpentanoate + NADP+ <=> (R)-3-Hydroxy-3-methyl-2-oxopentanoate + NADPH + H+ (R05068, EC 1.1.1.86). Catalysed by ketol-acid reductoisomerase: HBZC1_05510.
9. (R)-2,3-Dihydroxy-3-methylpentanoate <=> (S)-3-Methyl-2-oxopentanoic acid. Reaction R05070. No gene is listed for this step.
10. (S)-3-Methyl-2-oxopentanoic acid <=> L-Isoleucine. L-Isoleucine + 2-Oxoglutarate <=> (S)-3-Methyl-2-oxopentanoic acid + L-Glutamate (R02199, EC 2.6.1.42). Catalysed by branched-chain amino acid aminotransferase: HBZC1_02180, HBZC1_12410.

Reaction sequence 10 (genes listed for only part of it)
1. L-Valine <=> 3-Methyl-2-oxobutanoic acid. Reaction R01214 (HBZC1_02180, HBZC1_12410), as in step 5 of reaction sequence 9.
2. 3-Methyl-2-oxobutanoic acid <=> 2-Dehydropantoate. 5,10-Methylenetetrahydrofolate + 3-Methyl-2-oxobutanoic acid + H2O <=> Tetrahydrofolate + 2-Dehydropantoate (R01226, EC 2.1.2.11). Catalysed by 3-methyl-2-oxobutanoate hydroxymethyltransferase: HBZC1_06400.
3. 2-Dehydropantoate <=> (R)-Pantoate. Reaction R02472. No gene is listed for this step.
4. New starting compound: L-Aspartate <=> beta-Alanine. L-Aspartate <=> beta-Alanine + CO2 (R00489, EC 4.1.1.11, 4.1.1.15). Catalysed by aspartate 1-decarboxylase: HBZC1_05280; glutamate decarboxylase: HBZC1_04360.
5. (R)-Pantoate + beta-Alanine <=> Pantothenate. ATP + (R)-Pantoate + beta-Alanine <=> AMP + Diphosphate + Pantothenate (R02473, EC 6.3.2.1). Catalysed by pantoate--beta-alanine ligase: HBZC1_07240.

Reaction sequence 11 (genes listed for only part of it)
1. Dimethylallyl diphosphate + Isopentenyl diphosphate <=> Geranyl diphosphate. Dimethylallyl diphosphate + Isopentenyl diphosphate <=> Diphosphate + Geranyl diphosphate (R01658, EC 2.5.1.1). Catalysed by farnesyl diphosphate synthase: HBZC1_05310.
2. Geranyl diphosphate + Isopentenyl diphosphate <=> trans,trans-Farnesyl diphosphate. Geranyl diphosphate + Isopentenyl diphosphate <=> Diphosphate + trans,trans-Farnesyl diphosphate (R02003, EC 2.5.1.10). Catalysed by farnesyl diphosphate synthase: HBZC1_05310.
3. trans,trans-Farnesyl diphosphate + Isopentenyl diphosphate <=> Geranylgeranyl diphosphate. Reaction R02061. No gene is listed for this step.

Further reactions
- Acetyl-CoA <=> Acetoacetyl-CoA. 2 Acetyl-CoA <=> CoA + Acetoacetyl-CoA (R00238, EC 2.3.1.9). Catalysed by acetyl-CoA C-acetyltransferase: HBZC1_00380.
- trans-Anhydromevalonate 5-phosphate <=> Isopentenyl phosphate. trans-Anhydromevalonate 5-phosphate <=> Isopentenyl phosphate + CO2 (R12895, EC 4.1.1.126). Catalysed by flavin prenyltransferase: HBZC1_13740.
- Glycolate + Oxygen <=> Glyoxylate + Hydrogen peroxide (R00475, EC 1.1.3.15). Catalysed by glycolate dehydrogenase FAD-linked subunit: HBZC1_01470.
- Hydrogen peroxide <=> Oxygen. 2 Hydrogen peroxide <=> Oxygen + 2 H2O (R00009, EC 1.11.1.6). Catalysed by catalase: HBZC1_12240.
- Glycine <=> L-Serine. 5,10-Methylenetetrahydrofolate + Glycine + H2O <=> Tetrahydrofolate + L-Serine (R00945, EC 2.1.2.1). Catalysed by glycine hydroxymethyltransferase: HBZC1_02050.
- Demethylmenaquinol <=> Menaquinol. Demethylmenaquinol + S-Adenosyl-L-methionine <=> Menaquinol + S-Adenosyl-L-homocysteine (R09736, EC 2.1.1.163). Catalysed by demethylmenaquinone methyltransferase / 2-methoxy-6-polyprenyl-1,4-benzoquinol methylase: HBZC1_13680.
- 4-Hydroxybenzoate + all-trans-Polyprenyl diphosphate <=> 4-Hydroxy-3-polyprenylbenzoate. all-trans-Polyprenyl diphosphate + 4-Hydroxybenzoate <=> 4-Hydroxy-3-polyprenylbenzoate + Diphosphate (R05000, EC 2.5.1.39). Catalysed by 4-hydroxybenzoate polyprenyltransferase: HBZC1_11690.
- 4-Hydroxy-3-polyprenylbenzoate <=> 2-Polyprenylphenol. 2-Polyprenylphenol + CO2 <=> 4-Hydroxy-3-polyprenylbenzoate (R04985, EC 4.1.1.98). Catalysed by 4-hydroxy-3-polyprenylbenzoate decarboxylase: HBZC1_08190; flavin prenyltransferase: HBZC1_13740.
- 2-Methoxy-6-all-trans-polyprenyl-1,4-benzoquinol <=> 5-Methoxy-2-methyl-3-(all-trans-polyprenyl)benzene-1,4-diol. S-Adenosyl-L-methionine + 2-Methoxy-6-all-trans-polyprenyl-1,4-benzoquinol <=> S-Adenosyl-L-homocysteine + 5-Methoxy-2-methyl-3-(all-trans-polyprenyl)benzene-1,4-diol (R09737, EC 2.1.1.201). Catalysed by demethylmenaquinone methyltransferase / 2-methoxy-6-polyprenyl-1,4-benzoquinol methylase: HBZC1_13680.
- D-Mannose 6-phosphate <=> D-Mannose 1-phosphate (R01818, EC 5.4.2.8). Catalysed by phosphomannomutase / phosphoglucomutase: HBZC1_03230.
- D-Mannose 1-phosphate <=> GDP-mannose. GTP + D-Mannose 1-phosphate <=> Diphosphate + GDP-mannose (R00885, EC 2.7.7.13). Catalysed by mannose-1-phosphate guanylyltransferase: HBZC1_04230.
- Anthraniloyl-CoA <=> 2-Methylquinolin-4-ol. Anthraniloyl-CoA + 2 Malonyl-CoA <=> 2-Methylquinolin-4-ol + 3 CO2 + 3 CoA (R12049, EC 2.3.1.-). Catalysed by acyl carrier protein: HBZC1_10230, HBZC1_13280, HBZC1_13920.
- Indoleglycerol phosphate <=> Indole. Indoleglycerol phosphate <=> Indole + D-Glyceraldehyde 3-phosphate (R02340, EC 4.2.1.20). Catalysed by tryptophan synthase alpha chain: HBZC1_14220; tryptophan synthase beta chain: HBZC1_14230, HBZC1_14980.
- L-Methionine <=> S-Adenosyl-L-methionine. Orthophosphate + Diphosphate + S-Adenosyl-L-methionine <=> ATP + L-Methionine + H2O (R00177, EC 2.5.1.6). Catalysed by S-adenosylmethionine synthetase: HBZC1_04190.
- Acetyl-CoA + Oxaloacetate <=> Citrate. Citrate + CoA <=> Acetyl-CoA + H2O + Oxaloacetate (R00351, EC 2.3.3.1, 2.3.3.5). Catalysed by citrate synthase: HBZC1_05600; 2-methylcitrate synthase: HBZC1_01560.
- Citrate <=> cis-Aconitate. Citrate <=> cis-Aconitate + H2O (R01325, EC 4.2.1.3). Catalysed by aconitate hydratase 2 / 2-methylisocitrate dehydratase: HBZC1_06010.
- cis-Aconitate <=> Isocitrate. Isocitrate <=> cis-Aconitate + H2O (R01900, EC 4.2.1.3). Catalysed by aconitate hydratase 2 / 2-methylisocitrate dehydratase: HBZC1_06010.
- Ammonia <=> L-Glutamine. ATP + L-Glutamate + Ammonia <=> ADP + Orthophosphate + L-Glutamine (R00253, EC 6.3.1.2). Catalysed by glutamine synthetase: HBZC1_06980.
- L-Glutamine <=> Carbamoyl phosphate. 2 ATP + L-Glutamine + HCO3- + H2O <=> 2 ADP + Orthophosphate + L-Glutamate + Carbamoyl phosphate (R00575, EC 6.3.5.5). Catalysed by carbamoyl-phosphate synthase large subunit: HBZC1_01970; carbamoyl-phosphate synthase small subunit: HBZC1_00100.
- Phenylpyruvate <=> L-Phenylalanine. L-Phenylalanine + 2-Oxoglutarate <=> Phenylpyruvate + L-Glutamate (R00694, EC 2.6.1.1). Catalysed by aspartate aminotransferase: HBZC1_01580.
- trans,trans-Farnesyl diphosphate <=> di-trans,poly-cis-Undecaprenyl diphosphate. trans,trans-Farnesyl diphosphate + 8 Isopentenyl diphosphate <=> di-trans,poly-cis-Undecaprenyl diphosphate + 8 Diphosphate (R06447, EC 2.5.1.31). Catalysed by undecaprenyl diphosphate synthase: HBZC1_01770.
- trans,trans-Farnesyl diphosphate <=> all-trans-Octaprenyl diphosphate. trans,trans-Farnesyl diphosphate + 5 Isopentenyl diphosphate <=> all-trans-Octaprenyl diphosphate + 5 Diphosphate (R09248, EC 2.5.1.90). Catalysed by octaprenyl-diphosphate synthase: HBZC1_08910.
- Acyl-carrier protein + Malonyl-CoA <=> Malonyl-[acyl-carrier protein]. Malonyl-CoA + Acyl-carrier protein <=> CoA + Malonyl-[acyl-carrier protein] (R01626, EC 2.3.1.39). Catalysed by [acyl-carrier-protein] S-malonyltransferase: HBZC1_06750.
- Acetyl-CoA <=> Malonyl-CoA. ATP + Acetyl-CoA + HCO3- <=> ADP + Orthophosphate + Malonyl-CoA (R00742, EC 6.4.1.2). Catalysed by acetyl-CoA carboxylase, biotin carboxylase subunit: HBZC1_01590, HBZC1_04540; acetyl-CoA carboxylase carboxyl transferase subunit alpha: HBZC1_13900; acetyl-CoA carboxylase carboxyl transferase subunit beta: HBZC1_15430; acetyl-CoA carboxylase biotin carboxyl carrier protein: HBZC1_01600, HBZC1_04530.
- Malonyl-CoA <=> Dodecanoyl-[acyl-carrier protein]. Malonyl-CoA + Acetyl-CoA <=> Dodecanoyl-[acyl-carrier protein] (R11671). Catalysed by 3-oxoacyl-[acyl-carrier protein] reductase: HBZC1_10250, HBZC1_13260, HBZC1_13930; [acyl-carrier-protein] S-malonyltransferase: HBZC1_06750.
- L-Aspartate <=> Oxaloacetate. L-Aspartate + 2-Oxoglutarate <=> Oxaloacetate + L-Glutamate (R00355, EC 2.6.1.1). Catalysed by aspartate aminotransferase: HBZC1_01580.

Name of this pathway: Biosynthesis of secondary metabolites - Helicobacter bizzozeronii
KEGG pathway hbi01110
Class: Pathway map
